L_lactis_NZ9000 (DriesClose/Validation-PaRMMoSaHN): pentose phosphate pathway (non-oxidative branch)
Organism: an organism or community that the file does not name
14 reactions and 4 genes.

1. Ribulose Phosphate 3 Epimerase (rxn33862_c0), EC 5.1.3.1
   L-ribulose-5-phosphate <-> L-Xylulose 5-phosphate  (cytosol)
   Genes: KDHFCO_05000 or KDHFCO_11400

2. D-ribose-5-phosphate aldose-ketose-isomerase (rxn00777_c0), EC 5.3.1.6
   ribose-5-phosphate <-> D-Ribulose5-phosphate  (cytosol)
   Genes: KDHFCO_13065

3. D-Ribulose-5-phosphate 3-epimerase (rxn01116_c0), EC 5.1.3.1
   D-Ribulose5-phosphate <-> D-Xylulose5-phosphate  (cytosol)
   Genes: KDHFCO_05000 or KDHFCO_11400

4. D-Fructose 6-phosphate:D-glyceraldehyde-3-phosphate glycolaldehyde transferase (rxn00785_c0), EC 2.2.1.1
   D-fructose-6-phosphate + Glyceraldehyde3-phosphate <-> D-Xylulose5-phosphate + D-Erythrose4-phosphate  (cytosol)
   Genes: KDHFCO_04545

5. Sedoheptulose-7-phosphate:D-glyceraldehyde-3-phosphate glycolaldehyde transferase (rxn01200_c0), EC 2.2.1.1
   Glyceraldehyde3-phosphate + Sedoheptulose7-phosphate <-> ribose-5-phosphate + D-Xylulose5-phosphate  (cytosol)
   Genes: KDHFCO_04545

6. sedoheptulose-7-phosphate:D-glyceraldehyde-3-phosphate glycolaldehydetransferase (rxn04443_c0), EC 2.2.1.1
   ribose-5-phosphate + Aminofructose 6-phosphate <-> Sedoheptulose7-phosphate + Iminoerythrose 4-phosphate  (cytosol)
   Genes: KDHFCO_04545

7. sedoheptulose-7-phosphate:D-glyceraldehyde-3-phosphate glyceronetransferase (rxn01333_c0), EC 2.2.1.2
   Glyceraldehyde3-phosphate + Sedoheptulose7-phosphate <-> D-fructose-6-phosphate + D-Erythrose4-phosphate  (cytosol)

8. beta-D-Fructose 6-phosphate:D-glyceraldehyde-3-phosphate glycolaldehyde transferase (rxn15271_c0), EC 2.2.1.1
   Glyceraldehyde3-phosphate + 6-O-phosphonato-beta-D-fructofuranose <-> D-Xylulose5-phosphate + D-Erythrose4-phosphate  (cytosol)
   Genes: KDHFCO_04545

9. D-xylulose-5-phosphate:thiamin diphosphate glycolaldehydetransferase (rxn04676_c0), EC 2.2.1.1
   TPP + D-Xylulose5-phosphate <-> Glyceraldehyde3-phosphate + 2-(1,2-Dihydroxyethyl)-TPP  (cytosol)
   Genes: KDHFCO_04545

10. Sedoheptulose-7-phosphate:D-glyceraldehyde-3-phosphate glycolaldehyde transferase (rxn15228_c0), EC 2.2.1.1
   Glyceraldehyde3-phosphate + Sedoheptulose7-phosphate <-> D-Xylulose5-phosphate + alpha-D-Ribose 5-phosphate  (cytosol)
   Genes: KDHFCO_04545

11. D-ribose-5-phosphate aldose-ketose-isomerase (rxn15114_c0), EC 5.3.1.6
   alpha-D-Ribose 5-phosphate <-> D-Ribulose5-phosphate  (cytosol)
   Genes: KDHFCO_13065

12. sedoheptulose-7-phosphate:D-glyceraldehyde-3-phosphate glycolaldehydetransferase (rxn15630_c0), EC 2.2.1.1
   Aminofructose 6-phosphate + alpha-D-Ribose 5-phosphate <-> Sedoheptulose7-phosphate + Iminoerythrose 4-phosphate  (cytosol)
   Genes: KDHFCO_04545

13. D-Sedoheptulose-7-phosphate:thiamin diphosphate glycolaldehydetransferase (rxn04678_c0), EC 2.2.1.1
   TPP + Sedoheptulose7-phosphate <-> ribose-5-phosphate + 2-(1,2-Dihydroxyethyl)-TPP  (cytosol)
   Genes: KDHFCO_04545

14. D-Sedoheptulose-7-phosphate:thiamin diphosphate glycolaldehydetransferase (rxn15640_c0), EC 2.2.1.1
   TPP + Sedoheptulose7-phosphate <-> 2-(1,2-Dihydroxyethyl)-TPP + alpha-D-Ribose 5-phosphate  (cytosol)
   Genes: KDHFCO_04545

Genes: KDHFCO_13065, KDHFCO_04545, KDHFCO_05000, KDHFCO_11400